Biotin metabolism in Escherichia coli 97 0259
Subsystem of AGORA2 Escherichia coli 97 0259, a genome-scale metabolic model of Escherichia coli 97 0259, version 2.01. It holds 19 reactions and 13 genes.

1. 8-amino-7-oxononanoate synthase, EC 2.3.1.47
   L-alanine + proton + Pimeloyl-CoA <=> 8-Amino-7-oxononanoate + Carbon dioxide + Coenzyme A  (cytosol)
   MetaNetX MNXR733

2. adenosylmethionine-8-amino-7-oxononanoate transaminase, EC 2.6.1.62
   8-Amino-7-oxononanoate + S-Adenosyl-L-methionine <=> S-Adenosyl-4-methylthio-2-oxobutanoate + 7,8-Diaminononanoate  (cytosol)
   Genes: 869672.4.799.peg
   MetaNetX MNXR700

3. dethiobiotin synthase, EC 6.3.3.3
   ATP + Carbon dioxide + 7,8-Diaminononanoate => ADP + Dethiobiotin + 3 proton + hydrogenphosphate  (cytosol)
   Genes: 869672.4.1393.peg or 869672.4.795.peg
   MetaNetX MNXR1455

4. Biotin synthase, EC 2.8.1.6
   S-Adenosyl-L-methionine + Dethiobiotin + Sulfur => Biotin + 5-Deoxyadenosine + proton + L-methionine  (cytosol)
   Genes: 869672.4.798.peg
   MetaNetX MNXR81823

5. Biotin-amide amidohydrolase
   Biotin amide + Water <=> Biotin + Ammonium  (cytosol)
   Genes: EC990741_RS01260 or WP_001366809.1

6. Biotin sulfoxide reductase, EC 1.-.-.-
   d-biotin d-sulfoxide + proton + Nicotinamide adenine dinucleotide - reduced => Biotin + Water + Nicotinamide adenine dinucleotide  (cytosol)
   Genes: WP_000013997.1 or EC990741_RS07460
   MetaNetX MNXR26767

7. Biotin sulfoxide reductase, EC 1.-.-.-
   d-biotin d-sulfoxide + proton + Nicotinamide adenine dinucleotide phosphate - reduced => Biotin + Water + Nicotinamide adenine dinucleotide phosphate  (cytosol)
   Genes: WP_000013997.1 or EC990741_RS07460
   MetaNetX MNXR26768

8. biotin-carboxyl-carrier-protein:carbon-dioxide ligase (ADP-forming)
   Holocarboxylase (biotin covalent bound to Lys residue of apoC) + ATP + Bicarbonate => ADP + Carboxybiotin-carboxyl-carrier protein + proton + hydrogenphosphate  (cytosol)
   Genes: (EC990741_RS01355 and EC990741_RS16310 and EC990741_RS16305 and unknown gene) or WP_000815530.1

9. Biotinidase (Biotin), EC 3.5.1.12
   Biocytin + Water => Biotin + L-lysine  (cytosol)
   Genes: WP_001366809.1 or EC990741_RS01260
   MetaNetX MNXR96331

10. Malonyl-CoA methyltransferase BioC, EC 2.1.1.197
   S-Adenosyl-L-methionine + Malonyl-CoA => S-Adenosyl-L-homocysteine + Malonyl-CoA methyl ester  (cytosol)

11. Malonyl-CoA condensation catalyzed by FabH
   proton + Malonyl-[acyl-carrier protein] + Malonyl-CoA methyl ester => 3-ketoglutaryl-ACP methyl ester + Carbon dioxide + Coenzyme A  (cytosol)

12. 3-ketoacyl-ACP-reductase (FabG)
   3-ketoglutaryl-ACP methyl ester + proton + Nicotinamide adenine dinucleotide phosphate - reduced => 3-hydroxyglutaryl-ACP methyl ester + Nicotinamide adenine dinucleotide phosphate  (cytosol)

13. 3-hydroxyacyl-ACP-dehydratase (FabZ)
   3-hydroxyglutaryl-ACP methyl ester => Enoylglutaryl-ACP methyl ester + Water  (cytosol)

14. Enoyl-ACP-reductase (FabI)
   Enoylglutaryl-ACP methyl ester + proton + Nicotinamide adenine dinucleotide phosphate - reduced => Glutaryl-ACP methyl ester + Nicotinamide adenine dinucleotide phosphate  (cytosol)

15. Glutaryl-ACP condensation catalyzed by FabB or FabF
   Glutaryl-ACP methyl ester + proton + Malonyl-[acyl-carrier protein] => 3-ketopimeloyl-ACP methyl ester + acyl carrier protein + Carbon dioxide  (cytosol)

16. 3-ketoacyl-ACP-reductase (FabG)
   3-ketopimeloyl-ACP methyl ester + proton + Nicotinamide adenine dinucleotide phosphate - reduced => 3-hydroxypimeloyl-ACP methyl ester + Nicotinamide adenine dinucleotide phosphate  (cytosol)

17. 3-hydroxyacyl-ACP-dehydratase (FabZ)
   3-hydroxypimeloyl-ACP methyl ester => Enoylpimeloyl-ACP methyl ester + Water  (cytosol)

18. Enoyl-ACP-reductase (FabI)
   Enoylpimeloyl-ACP methyl ester + proton + Nicotinamide adenine dinucleotide phosphate - reduced => Nicotinamide adenine dinucleotide phosphate + Pimeloyl-ACP methyl ester  (cytosol)

19. Cleavage of ester from pimeloyl-ACP methyl ester (BioH), EC 3.1.1.85
   Water + Pimeloyl-ACP methyl ester => proton + methanol + Pimeloyl-ACP  (cytosol)
   Genes: 869672.4.3654_4.peg

Genes: 869672.4.799.peg, EC990741_RS01260, WP_001366809.1, WP_000013997.1, EC990741_RS07460, EC990741_RS01355, EC990741_RS16310, EC990741_RS16305, WP_000815530.1, 869672.4.798.peg, 869672.4.1393.peg, 869672.4.795.peg, 869672.4.3654_4.peg